Staphylococcus aureus RF122 SEED model (ModelSEED/ProjectNotebooks): Reactions with no subsystem (part 4 of 5)
Organism: Staphylococcus aureus RF122
574 reactions and 351 genes.

- H+ [extracellular] + BET [extracellular] <-> H+ [cytosol] + BET [cytosol]. betaine (glycine betaine) transport in/out via proton symport (EC 2.A.1.6.-), encoded by (peg.2021) or (peg.1590).
- 24 UDP-glucose + Myristoyllipoteichoic acid (n=24), linked, unsubstituted <-> 24 UDP + Myristoyllipoteichoic acid (n=24), linked, glucose substituted in the cytosol. myristoyl-lipoteichoic acid synthesis (n=24), linked, glucose substituted (EC 2.4.1.52), encoded by (peg.1020) or (peg.13).
- H2O + 1,4-Dihydroxy-2-naphthoyl-CoA -> CoA + H+ + 1-4-Dihydroxy-2-naphthoate in the cytosol. rxn05023 (EC 3.1.2.-), encoded by UNIVERSAL.
- H+ + 1-4-Dihydroxy-2-naphthoate + Farnesylfarnesylgeraniol -> CO2 + PPi + 2-Demethylmenaquinol 8 in the cytosol. 1,4-dihydroxy-2-naphthoate octaprenyltransferase (EC 2.5.1.74), encoded by peg.1027.
- Fumarate + 2-Demethylmenaquinol 8 <-> Succinate + 2-Demethylmenaquinone 8 in the cytosol. fumarate reductase (EC 1.3.99.1), encoded by peg.1196.
- Fumarate + Menaquinol 8 <-> Succinate + Menaquinone 8 in the cytosol. fumarate reductase (EC 1.3.99.1), encoded by peg.1196 and peg.1197.
- Succinate + Ubiquinone-8 <-> Fumarate + Ubiquinol-8 in the cytosol. succinate dehydrogenase (irreversible) (EC 1.3.99.1), encoded by peg.1196 and peg.1197.
- NADH + H+ + Menaquinone 8 -> NAD + Menaquinol 8 in the cytosol. NADH dehydrogenase (menaquinone-8 & 0 protons) (EC 1.6.5.3), encoded by peg.907.
- NADH + H+ + 2-Demethylmenaquinone 8 -> NAD + 2-Demethylmenaquinol 8 in the cytosol. NADH dehydrogenase (demethylmenaquinone-8 & 0 protons) (EC 1.6.5.3), encoded by peg.907.
- S-Adenosyl-L-methionine + 2-Demethylmenaquinone 8 -> S-Adenosyl-homocysteine + H+ + Menaquinone 8 in the cytosol. S-adenosylmethione:2-demethylmenaquinone methyltransferase, encoded by (peg.454) or (peg.1079).
- S-Adenosyl-homocysteine + H+ + 5-Methyltetrahydropteroyltri-L-glutamate <-> S-Adenosyl-L-methionine + Tetrahydropteroyltri-L-glutamate in the cytosol. Methyltransferase (EC 2.1.1.-), encoded by peg.320.
- H2O + 5-Hydroxyisourate -> CO2 + (S)(+)-Allantoin_C4H6N4O3 in the cytosol. rxn04133, spontaneous (no gene).
- ATP + CoA + H+ + fa1 -> PPi + AMP + fa1coa in the cytosol. FACOAL140(ISO) (EC 6.2.1.3), encoded by (peg.22) or (peg.392).
- ATP + trdrd -> H2O + dATP + trdox in the cytosol. Ribonucleotide reductase: ATP (EC 1.17.4.2), encoded by peg.2419.
- H2O [cytosol] + ATP [cytosol] + Co2+ [extracellular] -> ADP [cytosol] + Phosphate [cytosol] + H+ [cytosol] + Co2+ [cytosol]. Cobalt-ABC transport, encoded by peg.2048.
- Cl- [extracellular] <-> Cl- [cytosol]. chlorideion transport out via diffusion, encoded by UNIVERSAL.
- H2O + 1,3-Bisphospho-D-glycerate -> Phosphate + 2 H+ + 3-Phosphoglycerate in the cytosol. 3-Phospho-D-glyceroyl phosphate phosphohydrolase (EC 3.6.1.7), encoded by peg.693.
- H2O [cytosol] + ATP [cytosol] + BIOT [extracellular] -> ADP [cytosol] + Phosphate [cytosol] + H+ [cytosol] + BIOT [cytosol]. Biotin ABC transporter, encoded by peg.2107.
- NADH + H+ + Ubiquinone-8 -> NAD + Ubiquinol-8 in the cytosol. NADH dehydrogenase (ubiquinone-8 ) (EC 1.6.5.3), encoded by peg.907.
- L-Alanine [extracellular] + Na+ [extracellular] <-> L-Alanine [cytosol] + Na+ [cytosol]. Sodium-alaninie symporter, encoded by peg.999.
- ATP + L-Alanine + UDP-MurNAc -> ADP + Phosphate + H+ + UDP-N-acetylmuramoyl-L-alanine in the cytosol. UDP-N-acetylmuramate:L-alanine ligase (ADP-forming) (EC 6.3.2.8), encoded by peg.517.
- ATP + D-Glutamate + UDP-N-acetylmuramoyl-L-alanine -> ADP + Phosphate + H+ + UDP-N-acetylmuramoyl-L-alanyl-D-glutamate in the cytosol. UDP-N-acetylmuramoyl-L-alanine:D-glutamate ligase(ADP-forming) (EC 6.3.2.9), encoded by peg.1282.
- H2O [cytosol] + ATP [cytosol] + gly-glu-L [extracellular] -> ADP [cytosol] + Phosphate [cytosol] + H+ [cytosol] + gly-glu-L [cytosol]. Dipeptide transport via ABC system (gly-glu), encoded by peg.262.
- Mn2+ [extracellular] + H+ [extracellular] -> Mn2+ [cytosol] + H+ [cytosol]. manganese transport in via proton symport (EC 2.A.55.-.-), encoded by peg.1134.
- Dehydrosqualene -> 6 H+ + 4,4'-Diaponeurosporene in the cytosol. rxn07468 (EC 1.14.99.-), encoded by peg.2364.
- H2O + 3 H+ + Allophanate -> 2 CO2 + 2 NH3 in the cytosol. Urea-1-carboxylate amidohydrolase (EC 3.5.1.54), encoded by peg.1367 and peg.1368 and peg.1367.
- H2O [cytosol] + ATP [cytosol] + Mn2+ [extracellular] -> ADP [cytosol] + Phosphate [cytosol] + Mn2+ [cytosol] + H+ [cytosol]. Manganese-ABC transport (EC 3.6.3.35, 3.A.1.15.-, 7.2.2.c), encoded by peg.613 and peg.614 and peg.615 and peg.613 and peg.614 and peg.613.
- H2O [cytosol] + ATP [cytosol] + Molybdate [extracellular] -> ADP [cytosol] + Phosphate [cytosol] + H+ [cytosol] + Molybdate [cytosol]. molybdate transport via ABC system (EC 3.6.3.29, 3.A.1.8.-), encoded by peg.2103 and peg.2104 and peg.2103.
- 0.0005013 Phosphatidylglycerol ditetradecanoyl + 0.0004623 Phosphatidylglycerol dihexadecanoyl + 0.000429 Phosphatidylglycerol dioctadecanoyl <-> Unbranched phosphatidylglycerol in the cytosol. Unbranched phosphatidylglycerol synthesis, encoded by UNIVERSAL.
- NAD + (S)-3-Hydroxyhexadecanoyl-CoA <-> NADH + H+ + 3-Oxopalmitoyl-CoA in the cytosol. (S)-3-Hydroxyhexadecanoyl-CoA:NAD+ oxidoreductase (EC 1.1.1.35), encoded by (peg.2165) or (peg.391).
- L-Proline [extracellular] <-> L-Proline [cytosol]. EX_pro_L_e, encoded by peg.20.
- H+ [extracellular] + D-Serine [extracellular] <-> H+ [cytosol] + D-Serine [cytosol]. D-serine transport in/out via proton symport (EC 2.A.3.1.-), encoded by (peg.2256) or (peg.1512).
- Cu2+ [cytosol] + H+ [extracellular] <-> Cu2+ [extracellular] + H+ [cytosol]. copper transport out via proton antiport, encoded by UNIVERSAL.
- H2O [cytosol] + ATP [cytosol] + Zn2+ [extracellular] -> ADP [cytosol] + Phosphate [cytosol] + Zn2+ [cytosol] + H+ [cytosol]. Zinc-ABC transport (EC 3.A.1.15.-, 7.2.2.s), encoded by peg.1296 and peg.1269 and peg.1296.
- ATP + Nicotinamide ribonucleotide <-> NAD + PPi in the cytosol. ATP:nicotinamide-nucleotide adenylyltransferase (EC 2.7.7.1), encoded by peg.1355.
- H2O + 5-Hydroxyisourate -> CO2 + (R)-Allantoin in the cytosol. rxn04132, spontaneous (no gene).
- H2O [cytosol] + ATP [cytosol] + 2 Ca2+ [cytosol] <-> ADP [cytosol] + Phosphate [cytosol] + 2 Ca2+ [extracellular] + H+ [extracellular]. Ca ATPase, encoded by UNIVERSAL.
- NAD + (S)-Hydroxyoctanoyl-CoA <-> NADH + H+ + 3-Oxooctanoyl-CoA in the cytosol. (S)-Hydroxyoctanoyl-CoA:NAD+ oxidoreductase (EC 1.1.1.35), encoded by (peg.2165) or (peg.391).
- H2O + 4-Nitrophenyl phosphate -> Phosphate + H+ + PNP in the cytosol. 4-Nitrophenyl phosphate phosphohydrolase (EC 3.1.3.1), encoded by peg.2430.
- ATP + CoA + H+ + fa4 -> PPi + AMP + fa4coa in the cytosol. FACOAL150(anteiso) (EC 6.2.1.3), encoded by (peg.22) or (peg.392).
- NAD + (3S)-3-Hydroxyadipyl-CoA <-> NADH + H+ + 3-Oxoadipyl-CoA in the cytosol. (S)-3-hydroxyacyl-CoA:NAD+ oxidoreductase (EC 1.1.1.35), encoded by (peg.2165) or (peg.391).
- H2O + NADP + 4-Aminobutanal <-> NADPH + 2 H+ + GABA in the cytosol. 4-Aminobutyraldehyde:NAD+ oxidoreductase (EC 1.2.1.3), encoded by (peg.1799) or (peg.1945).
- H2O + NAD + 4-Aminobutanal <-> NADH + 2 H+ + GABA in the cytosol. 4-aminobutanal:NAD+ 1-oxidoreductase (EC 1.2.1.3), encoded by (peg.1799) or (peg.1945).
- NAD + (S)-3-Hydroxydodecanoyl-CoA <-> NADH + H+ + 3-Oxododecanoyl-CoA in the cytosol. (S)-3-Hydroxydodecanoyl-CoA:NAD+ oxidoreductase (EC 1.1.1.35), encoded by (peg.2165) or (peg.391).
- H2O [cytosol] + ATP [cytosol] + Cys-Gly [extracellular] -> ADP [cytosol] + Phosphate [cytosol] + H+ [cytosol] + Cys-Gly [cytosol]. Dipeptide transport via ABC system (cgly) (EC 3.6.3.23, 3.A.1.5.-), encoded by peg.262.
- 2 H+ + Carbamate <-> CO2 + NH3 in the cytosol. carbamate hydro-lyase (EC 4.2.1.104), spontaneous (no gene).
- UDP-glucose + 1,2-Diacyl-sn-glycerol dihexadecanoyl <-> UDP + Monoglucosyl-1,2 dipalmitoylglycerol in the cytosol. palmitoyl-UDP-glucosyltransferase (monoglucosyl), encoded by peg.1003.
- UDP-glucose + Monoglucosyl-1,2 dipalmitoylglycerol <-> UDP + Diglucosyl-1,2 dipalmitoylglycerol in the cytosol. palmitoyl-UDP-glucosyltransferase (diglucosyl), encoded by peg.1003.
- Arsenate [cytosol] -> Arsenate [extracellular]. Arsenate transporter, encoded by peg.702.
- 24 UDP-N-acetylglucosamine + Palmitoyllipoteichoic acid (n=24), linked, unsubstituted <-> 24 UDP + Palmitoyllipoteichoic acid (n=24), linked, N-acetyl-D-glucosamine in the cytosol. palmitoyl-lipoteichoic acid synthesis (n=24), linked, N-acetylglucosamine substituted (EC 2.7.8.-), encoded by peg.778.
- 24 UDP-N-acetylglucosamine + Myristoyllipoteichoic acid (n=24), linked, unsubstituted <-> 24 UDP + Myristoyllipoteichoic acid (n=24), linked, N-acetyl-D-glucosamine in the cytosol. myristoyl-lipoteichoic acid synthesis (n=24), linked, N-acetylglucosamine substituted (EC 2.7.8.-), encoded by peg.778.
- ATP + CoA + H+ + fa3 -> PPi + AMP + fa3coa in the cytosol. FACOAL150(ISO) (EC 6.2.1.3), encoded by (peg.22) or (peg.392).
- H2O [cytosol] + ATP [cytosol] + Choline sulfate [extracellular] -> ADP [cytosol] + Phosphate [cytosol] + H+ [cytosol] + Choline sulfate [cytosol]. Choline ABC transport, encoded by peg.2263 and peg.2264 and peg.2265 and peg.2266 and peg.2263 and peg.2264 and peg.2265 and peg.2263 and peg.2263 and peg.2264.
- 0.0005249 phosphatidylethanolamine ditetradecanoyl + 0.0004824 phosphatidylethanolamine dihexadecanoyl + 0.0004462 phosphatidylethanolamine dioctadecanoyl <-> Unbranched phosphatidylethanolamine in the cytosol. Unbranched phosphatidylethanolamine synthesis, encoded by UNIVERSAL.
- H2O + ATP -> ADP + Phosphate + H+ in the cytosol. ATP phosphohydrolase (protein-secreting) (EC 3.6.1.3), spontaneous (no gene).
- L-Glutamate5-semialdehyde -> H2O + H+ + 1-Pyrroline-5-carboxylate in the cytosol. L-glutamate 5-semialdehyde dehydratase (spontaneous), spontaneous (no gene).
- K+ [extracellular] <-> K+ [cytosol]. Potassium uptake (EC 1.A.1.-.-), encoded by peg.326.
- CTP + trdrd -> H2O + dCTP + trdox in the cytosol. Ribonucleotide reductase: CTP (EC 1.17.4.2), encoded by peg.2419.
- 2-Aminoadipate 6-semialdehyde -> H2O + H+ + delta1-Piperideine-6-L-carboxylate in the cytosol. 2-Aminoadipate 6-semialdehyde (EC 1.4.1.18), encoded by UNIVERSAL.
- H2O [cytosol] + ATP [cytosol] + ala-L-glu-L [extracellular] -> ADP [cytosol] + Phosphate [cytosol] + H+ [cytosol] + ala-L-glu-L [cytosol]. Dipeptide transport via ABC system (ala-glu) (EC 3.A.1.5.-), encoded by peg.262.
- H2O [cytosol] + ATP [cytosol] + Gly-Gln [extracellular] -> ADP [cytosol] + Phosphate [cytosol] + H+ [cytosol] + Gly-Gln [cytosol]. Dipeptide transport via ABC system (gly-gln) (EC 3.6.3.23, 3.A.1.5.-), encoded by peg.262.
- L-2-Amino-6-oxopimelate -> H2O + H+ + tetrahydrodipicolinate in the cytosol. rxn03012 (EC 3.5.99.-), spontaneous (no gene).
- H2O [cytosol] + ATP [cytosol] + L-Methionine [extracellular] -> ADP [cytosol] + Phosphate [cytosol] + L-Methionine [cytosol] + H+ [cytosol]. L-Methionine ABC transport (EC 3.6.3.22), encoded by (peg.60 and peg.61 and peg.62 and peg.2271 and peg.869 and peg.870) or (peg.869 and peg.870 and peg.871 and peg.2271 and peg.869 and peg.870) or (peg.60 and peg.61 and peg.62 and peg.869 and peg.869 and peg.870) or (peg.869 and peg.870 and peg.871 and peg.869 and peg.869 and peg.870) or (peg.60 and peg.61 and peg.62 and peg.60 and peg.869 and peg.870) or (peg.869 and peg.870 and peg.871 and peg.60 and peg.869 and peg.870) or (peg.60 and peg.61 and peg.62 and peg.2271 and peg.60 and peg.61) or (peg.869 and peg.870 and peg.871 and peg.2271 and peg.60 and peg.61) or (peg.60 and peg.61 and peg.62 and peg.869 and peg.60 and peg.61) or (peg.869 and peg.870 and peg.871 and peg.869 and peg.60 and peg.61) or (peg.60 and peg.61 and peg.62 and peg.60 and peg.60 and peg.61) or (peg.869 and peg.870 and peg.871 and peg.60 and peg.60 and peg.61).
- H2O [cytosol] -> H2O [extracellular]. H2Ot5, spontaneous (no gene).
- H+ [extracellular] + L-Isoleucine [extracellular] <-> H+ [cytosol] + L-Isoleucine [cytosol]. Branched chain amino acid:H+ symporter (Isoleucine), encoded by (peg.825) or (peg.489) or (peg.243).
- UDP-glucose + 1,2-Diisotetradecanoyl-sn-glycerol <-> UDP + Monoglucosyl-1,2 diisotetradecanoylglycerol in the cytosol. isotetradecanoyl-UDP-glucosyltransferase (monoglucosyl), encoded by peg.1003.
- UDP-glucose + Monoglucosyl-1,2 diisotetradecanoylglycerol <-> UDP + Diglucosyl-1,2 diisotetradecanoylglycerol in the cytosol. isotetradecanoyl-UDP-glucosyltransferase (diglucosyl), encoded by peg.1003.
- 24 UDP-N-acetylglucosamine + Isotetradecanoyllipoteichoic acid (n=24), linked, unsubstituted <-> 24 UDP + Isotetradecanoyllipoteichoic acid (n=24), linked, N-acetyl-D-glucosamine in the cytosol. isotetradecanoyl-lipoteichoic acid synthesis (n=24), linked, N-acetylglucosamine substituted (EC 2.7.8.-), encoded by peg.778.
- H2O [cytosol] + ATP [cytosol] + gly-asn-L [extracellular] -> ADP [cytosol] + Phosphate [cytosol] + H+ [cytosol] + gly-asn-L [cytosol]. Dipeptide transport via ABC system (gly-asn) (EC 3.A.1.5.-), encoded by peg.262.
- 0.5 O2 + Phosphate + 2 H+ + 2-Oxobutyrate -> H2O + CO2 + Propionyl phosphate in the cytosol. rxn00734, encoded by UNIVERSAL.
- NAD + (S)-Hydroxydecanoyl-CoA <-> NADH + H+ + 3-Oxodecanoyl-CoA in the cytosol. (S)-Hydroxydecanoyl-CoA:NAD+ oxidoreductase (EC 1.1.1.35), encoded by (peg.2165) or (peg.391).
- ATP + CoA + H+ + fa12 -> PPi + AMP + fa12coa in the cytosol. FACOAL170(anteiso) (EC 6.2.1.3), encoded by (peg.22) or (peg.392).
- H2O [cytosol] + ATP [cytosol] + Amylotriose [extracellular] -> ADP [cytosol] + Phosphate [cytosol] + H+ [cytosol] + Amylotriose [cytosol]. Maltotriose transport via ABC system (EC 3.6.3.18), encoded by peg.267 and peg.372 and peg.373 and peg.267 and peg.372 and peg.267 and peg.267 and peg.372 and peg.373 and peg.374.
- H2O + GTP -> Formate + H+ + 7,8-Dihydroneopterin 3'-triphosphate in the cytosol. GTP 7,8-8,9-dihydrolase (EC 3.5.4.16), encoded by peg.11.
- NAD + Formate -> NADH + CO2 in the cytosol. Formate:NAD+ oxidoreductase (EC 1.2.1.2), encoded by peg.2105.
- 3 H2O + 7,8-Dihydroneopterin 3'-triphosphate -> 3 Phosphate + 3 H+ + Dihydroneopterin in the cytosol. 2-Amino-4-hydroxy-6-(erythro-1,2,3-trihydroxypropyl) (EC 3.1.3.1), encoded by peg.2430.
- UDP-N-acetylglucosamine + Phosphoenolpyruvate <-> Phosphate + H+ + UDP-N-acetylglucosamine enolpyruvate in the cytosol. Phosphoenolpyruvate:UDP-N-acetyl-D-glucosamine (EC 2.5.1.7), encoded by (peg.1923) or (peg.1947).
- NADPH + H+ + UDP-N-acetylglucosamine enolpyruvate -> NADP + UDP-MurNAc in the cytosol. UDP-N-acetylmuramate:NADP+ oxidoreductase (EC 1.1.1.158), encoded by peg.769.
- Formaldehyde + D-Ribulose5-phosphate <-> D-arabino-6-Phospho-hex-3-ulose in the cytosol. D-arabino-3-Hexulose 6-phosphate formaldehyde-lyase (EC 4.1.2.-), encoded by peg.17.
- D-arabino-6-Phospho-hex-3-ulose <-> D-fructose-6-phosphate in the cytosol. rxn03644 (EC 5.-.-.-), encoded by peg.18.
- 24 UDP-glucose + Anteisopentadecanoyllipoteichoic acid (n=24), linked, unsubstituted <-> 24 UDP + Anteisopentadecanoyllipoteichoic acid (n=24), linked, glucose substituted in the cytosol. anteisopentadecanoyl-lipoteichoic acid synthesis (n=24), linked, glucose substituted (EC 2.4.1.52), encoded by (peg.1020) or (peg.13).
- Phosphate + H+ + Nebularine <-> Purine + Ribose 1-phosphate in the cytosol. Purine nucleoside:orthophosphate ribosyltransferase (EC 2.4.2.1), encoded by (peg.1961) or (peg.196).
- Phosphate + Nicotinate D-ribonucleoside <-> Niacin + Ribose 1-phosphate in the cytosol. Nicotinate D-ribonucleoside:orthophosphate ribosyltransferase (EC 2.4.2.1), encoded by (peg.1961) or (peg.196).
- Phosphate + N-Ribosylnicotinamide <-> Nicotinamide + Ribose 1-phosphate in the cytosol. N-Ribosylnicotinamide:orthophosphate ribosyltransferase (EC 2.4.2.1), encoded by (peg.1961) or (peg.196).
- H2O [cytosol] + ATP [cytosol] + L-Methionine S-oxide [extracellular] -> ADP [cytosol] + Phosphate [cytosol] + H+ [cytosol] + L-Methionine S-oxide [cytosol]. L-methionine S-oxide transport via ABC system, encoded by (peg.60 and peg.61 and peg.62 and peg.2271 and peg.869 and peg.870) or (peg.869 and peg.870 and peg.871 and peg.2271 and peg.869 and peg.870) or (peg.60 and peg.61 and peg.62 and peg.869 and peg.869 and peg.870) or (peg.869 and peg.870 and peg.871 and peg.869 and peg.869 and peg.870) or (peg.60 and peg.61 and peg.62 and peg.60 and peg.869 and peg.870) or (peg.869 and peg.870 and peg.871 and peg.60 and peg.869 and peg.870) or (peg.60 and peg.61 and peg.62 and peg.2271 and peg.60 and peg.61) or (peg.869 and peg.870 and peg.871 and peg.2271 and peg.60 and peg.61) or (peg.60 and peg.61 and peg.62 and peg.869 and peg.60 and peg.61) or (peg.869 and peg.870 and peg.871 and peg.869 and peg.60 and peg.61) or (peg.60 and peg.61 and peg.62 and peg.60 and peg.60 and peg.61) or (peg.869 and peg.870 and peg.871 and peg.60 and peg.60 and peg.61).
- FADH2 + Ubiquinone-8 <-> FAD + Ubiquinol-8 in the cytosol. succinate dehyrdogenase, encoded by peg.1196 and peg.1197 and peg.1196.
- H2O + H+ + dCMP -> NH3 + dUMP in the cytosol. dCMP aminohydrolase (EC 3.5.4.12), encoded by peg.1350.
- H2O + dUMP -> Phosphate + H+ + Deoxyuridine in the cytosol. 5'-nucleotidase (dUMP) (EC 3.1.3.5), encoded by UNIVERSAL.
- Dehydrosqualene -> 2 Farnesyldiphosphate in the cytosol. rxn11684 (EC 2.5.1.-), encoded by peg.2365.
- H2O + Heme + Farnesyldiphosphate <-> PPi + hemeO in the cytosol. Heme O synthase (EC 2.5.1.-), encoded by peg.1144.
- Isopentenyldiphosphate + Farnesyldiphosphate -> PPi + Geranylgeranyl diphosphate in the cytosol. trans,trans-Farnesyl-diphosphate:isopentenyl-diphosphate (EC 2.5.1.29), encoded by peg.1078.
- Isopentenyldiphosphate + Geranylgeranyl diphosphate -> PPi + pendp in the cytosol. GGTT (EC 2.5.1.81), encoded by peg.1078.
- Isopentenyldiphosphate + pendp -> PPi + all-trans-Hexaprenyl diphosphate in the cytosol. PPTT (EC 2.5.1.33), encoded by peg.1078.
- Isopentenyldiphosphate + all-trans-Hexaprenyl diphosphate -> PPi + all-trans-Heptaprenyl diphosphate in the cytosol. trans-hexaprenyltranstransferase (EC 2.5.1.30), encoded by peg.1078.
- H2O + H+ + L-2-Lysophosphatidylethanolamine -> Glycerophosphoethanolamine + ocdca in the cytosol. Lysophospholipase L1 (2-acylglycerophosphoethanolamine, n-C18:0) (periplasm) (EC 3.1.1.5), encoded by (peg.539) or (peg.1484).
- (S)-Hydroxyhexanoyl-CoA <-> H2O + (2E)-Hexenoyl-CoA in the cytosol. (S)-Hydroxyhexanoyl-CoA hydro-lyase (EC 4.2.1.17), encoded by peg.391.
- NADH + H+ + (2E)-Hexenoyl-CoA -> NAD + Hexanoyl-CoA in the cytosol. acyl-CoA dehydrogenase (hexanoyl-CoA) (EC 1.3.99.3), encoded by (peg.233) or (peg.2110).
- H2O [cytosol] + ATP [cytosol] + fe3 [extracellular] -> ADP [cytosol] + Phosphate [cytosol] + H+ [cytosol] + fe3 [cytosol]. Fe3+-ABC transport (EC 3.6.3.30, 7.2.2.e), encoded by UNIVERSAL.
- H+ [extracellular] + XAN [extracellular] <-> H+ [cytosol] + XAN [cytosol]. Xanthine ion-coupled transport (EC 2.A.40.-.-), encoded by peg.353.
- H2O [cytosol] + ATP [cytosol] + Ni2+ [extracellular] -> ADP [cytosol] + Phosphate [cytosol] + H+ [cytosol] + Ni2+ [cytosol]. Nickel-ABC transport (EC 3.6.3.24, 7.2.2.i), encoded by peg.2498.
- H2O [cytosol] + ATP [cytosol] + gly-asp-L [extracellular] -> ADP [cytosol] + Phosphate [cytosol] + H+ [cytosol] + gly-asp-L [cytosol]. Dipeptide transport via ABC system (gly-asp) (EC 3.6.3.23), encoded by peg.262.
- H2O [cytosol] + ATP [cytosol] + Ferrichrome [extracellular] -> ADP [cytosol] + Phosphate [cytosol] + H+ [cytosol] + Ferrichrome [cytosol]. Ferrichrome ABC transport, encoded by (peg.1995 and peg.1996 and peg.1997) or (peg.1023 and peg.1024).
- GDP + trdrd -> H2O + dGDP + trdox in the cytosol. Ribonucleotide reductase: GDP (EC 1.17.4.1), encoded by peg.761 and peg.762 and peg.761 and peg.761 and peg.762 and peg.763.
- ATP -> PPi + cAMP in the cytosol. ATP pyrophosphate-lyase (cyclizing) (EC 4.6.1.1), encoded by peg.990.
- Sulfate [extracellular] + H+ [extracellular] <-> Sulfate [cytosol] + H+ [cytosol]. sulfate transport in via proton symport (EC 2.A.53.-.-), encoded by UNIVERSAL.
- O2 [extracellular] <-> O2 [cytosol]. O2 transport via diffusion, spontaneous (no gene).
- ATP + GTP <-> AMP + Guanosine 5'-triphosphate,3'-diphosphate in the cytosol. ATP:GTP 3'-pyrophosphotransferase (EC 2.7.6.5), encoded by peg.1411.
- H+ [extracellular] + L-Lactate [extracellular] <-> H+ [cytosol] + L-Lactate [cytosol]. L-lactate reversible transport via proton symport, encoded by (peg.178) or (peg.2183).
- CO2 [extracellular] <-> CO2 [cytosol]. CO2 transport via diffusion, spontaneous (no gene).
- ATP + NH3 + Undecaprenyl-diphospho-N-acetylmuramoyl-(N-acetylglucosamine)-L-alanyl-D-glutamyl-L-lysyl-D-alanyl-D-alanine -> ADP + Phosphate + H+ + Undecaprenyl-diphospho-N-acetylmuramoyl-(N-acetylglucosamine)-L-alanyl-D-glutaminyl-L-lysyl-D-alanyl-D-alanine in the cytosol. Undecaprenyl-diphospho-N-acetylmuramoyl-(N-acetylglucosamine)- (EC 6.3.1.2), encoded by peg.1523.
- H2O [cytosol] + ATP [cytosol] + L-alanylglycine [extracellular] -> ADP [cytosol] + Phosphate [cytosol] + H+ [cytosol] + L-alanylglycine [cytosol]. Dipeptide transport via ABC system (ala-gly) (EC 3.6.3.23, 3.A.1.5.-), encoded by peg.262.
- H+ + L-2-Amino-acetoacetate -> CO2 + Aminoacetone in the cytosol. L-2-amino-3-oxobutanoate decarboxylation (spontaneous), spontaneous (no gene).
- (S)-Hydroxydecanoyl-CoA <-> H2O + (2E)-Decenoyl-CoA in the cytosol. (S)-Hydroxydecanoyl-CoA hydro-lyase (EC 4.2.1.17), encoded by peg.391.
- NADH + H+ + (2E)-Decenoyl-CoA -> NAD + Decanoyl-CoA in the cytosol. acyl-CoA dehydrogenase (decanoyl-CoA) (EC 1.3.99.3), encoded by (peg.233) or (peg.2110).
- H2O + 4-(Phosphonooxy)-threonine -> Phosphate + H+ + 4-Hydroxy-L-threonine in the cytosol. O-Phospho-4-hydroxy-L-threonine phospho-lyase (adding water) (EC 4.2.3.1), encoded by peg.1538.
- H2O + 4-Guanidinobutanamide -> NH3 + 4-Guanidinobutanoate in the cytosol. 4-Guanidinobutanamide amidohydrolase (EC 3.5.1.4), encoded by peg.1861.
- H2O [cytosol] + ATP [cytosol] + Cbl [extracellular] -> ADP [cytosol] + Phosphate [cytosol] + H+ [cytosol] + Cbl [cytosol]. Cob(1)alamin transport via ABC system (EC 3.6.3.33), encoded by peg.595.
- H2O + NAD + Aminoacetaldehyde <-> NADH + Glycine + 2 H+ in the cytosol. aldehyde dehydrogenase (aminoacetaldehyde, NAD), encoded by (peg.1799) or (peg.1945).
- Glycine [extracellular] <-> Glycine [cytosol]. Glycine transporter, encoded by (peg.2256) or (peg.1512).
- Glycine [extracellular] + H+ [extracellular] <-> Glycine [cytosol] + H+ [cytosol]. glycine transport in/out via proton symport (EC 2.A.3.1.-), encoded by (peg.2256) or (peg.1512).
- 2,3-Dihydroxy-3-methylvalerate -> H2O + (R)-2-Oxo-3-methylpentanoate in the cytosol. dihydroxy-acid dehydratase (2,3-dihydroxy-3-methylpentanoate) (EC 4.2.1.9), encoded by peg.1878.
- H+ + 5-Hydroxy-2-oxo-4-ureido-2,5-dihydro-1H-imidazole-5-carboxylate -> CO2 + (R)-Allantoin in the cytosol. rxn04457, encoded by UNIVERSAL.
- H2O + H+ + 2-Phenylacetamide -> NH3 + PACT in the cytosol. 2-phenylacetamide amidohydrolase (EC 3.5.1.4), encoded by peg.1861.
- 0.5 O2 [cytosol] + 2.5 H+ [cytosol] + Ubiquinol-8 [cytosol] -> H2O [cytosol] + 2.5 H+ [extracellular] + Ubiquinone-8 [cytosol]. cytochrome oxidase bo3 (ubiquinol-8: 2.5 protons), encoded by peg.1091 and peg.1091 and peg.1092.
- H2O [cytosol] + ATP [cytosol] + Carnitine [extracellular] -> ADP [cytosol] + Phosphate [cytosol] + H+ [cytosol] + Carnitine [cytosol]. Carnitine-ABC transport, encoded by peg.2263 and peg.2264 and peg.2265 and peg.2266 and peg.2263 and peg.2264 and peg.2265 and peg.2263 and peg.2263 and peg.2264.
- H+ [extracellular] + Nitrate [extracellular] <-> H+ [cytosol] + Nitrate [cytosol]. nitrate transport in via proton symport, encoded by peg.2205.
- 2 H+ [cytosol] + Nitrate [cytosol] + mql7 [cytosol] <-> H2O [cytosol] + 2 H+ [extracellular] + Nitrite [cytosol] + Menaquinone 7 [cytosol]. nitrate reductase (EC 1.7.99.4), encoded by peg.2211 and peg.2212 and peg.2213 and peg.2214 and peg.2211 and peg.2211 and peg.2212 and peg.2213 and peg.2211 and peg.2212.
- H+ [extracellular] + Nitrite [cytosol] -> H+ [cytosol] + Nitrite [extracellular]. nitrite transport out via proton antiport, encoded by peg.2205.
- H+ [extracellular] + Nitrite [extracellular] <-> H+ [cytosol] + Nitrite [cytosol]. nitrite transport in via proton symport, encoded by peg.2205.
- Nitrite + Cytochrome c3+ <-> Cytochrome c2+ + Nitrate in the cytosol. Nitrite:(acceptor) oxidoreductase (EC 1.7.99.4), encoded by peg.2211 and peg.2212.
- 2 H+ + Nitrate -> H2O + Nitrite in the cytosol. rxn00574, spontaneous (no gene).
- 3 NADH + 5 H+ + Nitrite -> 2 H2O + 3 NAD + NH3 in the cytosol. ammonium-hydroxide:NADP+ oxidoreductase (EC 1.7.1.4), encoded by peg.2217 and peg.2218 and peg.2217.
- ADP + trdrd -> H2O + dADP + trdox in the cytosol. Ribonucleotide reductase: ADP (EC 1.17.4.1), encoded by peg.761 and peg.762 and peg.761 and peg.761 and peg.762 and peg.763.
- H2O [cytosol] + ATP [cytosol] + Gly-Met [extracellular] -> ADP [cytosol] + Phosphate [cytosol] + H+ [cytosol] + Gly-Met [cytosol]. Dipeptide transport via ABC system (gly-met) (EC 3.6.3.23, 3.A.1.5.-), encoded by peg.262.
- H+ [extracellular] + Uracil [extracellular] <-> H+ [cytosol] + Uracil [cytosol]. Uracil ion-coupled transport (EC 2.A.40.-.-), encoded by peg.1321.
- 0.7706 ATP + 0.9496 GTP + 0.5853 CTP + 0.6331 UTP <-> 2.9386 PPi + mRNA in the cytosol. mRNA synthesis, encoded by peg.2513 and peg.1297 and peg.148 and peg.149 and peg.2052 and peg.1401 and peg.148 and peg.1384 and peg.487 and peg.504 and peg.1732 and peg.487 and peg.1377 and peg.1068 and peg.1429.
- NAD + (S)-Hydroxyhexanoyl-CoA <-> NADH + H+ + 3-Oxohexanoyl-CoA in the cytosol. (S)-Hydroxyhexanoyl-CoA:NAD+ oxidoreductase (EC 1.1.1.35), encoded by (peg.2165) or (peg.391).
- UTP + Cytidine <-> UDP + CMP in the cytosol. UTP:cytidine 5'-phosphotransferase (EC 2.7.1.48), encoded by peg.1392.
- UDP-glucose + 1,2-Dianteisopentadecanoyl-sn-glycerol <-> UDP + Monoglucosyl-1,2 dianteisopentadecanoylglycerol in the cytosol. anteisopentadecanoyl-UDP-glucosyltransferase (monoglucosyl), encoded by peg.1003.
- UDP-glucose + Monoglucosyl-1,2 dianteisopentadecanoylglycerol <-> UDP + Diglucosyl-1,2 dianteisopentadecanoylglycerol in the cytosol. anteisopentadecanoyl-UDP-glucosyltransferase (diglucosyl), encoded by peg.1003.
- H2O [cytosol] + ATP [cytosol] + Ala-His [extracellular] -> ADP [cytosol] + Phosphate [cytosol] + H+ [cytosol] + Ala-His [cytosol]. Dipeptide transport via ABC system (ala-his) (EC 3.6.3.23, 3.A.1.5.-), encoded by peg.262.
- L-Arginine [extracellular] + Ornithine [cytosol] <-> L-Arginine [cytosol] + Ornithine [extracellular]. arginine/ornithine antiporter, encoded by (peg.1274) or (peg.2436).
- NADPH + O2 + L-Arginine <-> H2O + NADP + N-(omega)-Hydroxyarginine in the cytosol. L-Arginine,NADPH:oxygen oxidoreductase (nitric-oxide-forming) (EC 1.14.13.39), encoded by peg.1793.
- NADPH + O2 + 2 N-(omega)-Hydroxyarginine <-> NADP + 3 H+ + 2 Citrulline + 2 NO in the cytosol. N-(omega)-Hydroxyarginine,NADPH:oxygen oxidoreductase (EC 1.14.13.39), encoded by peg.1793.
- NADPH + 2 O2 + 2 NO -> NADP + H+ + 2 Nitrate in the cytosol. nitric oxide, NADPH2:oxygen oxidoreductase (EC 1.14.12.17), encoded by peg.398.
- NADH + 2 O2 + 2 NO -> NAD + H+ + 2 Nitrate in the cytosol. nitric oxide, NAD(P)H2:oxygen oxidoreductase (EC 1.14.12.17), encoded by peg.398.
- 24 UDP-N-acetylglucosamine + Anteisopentadecanoyllipoteichoic acid (n=24), linked, unsubstituted <-> 24 UDP + Anteisopentadecanoyllipoteichoic acid (n=24), linked, N-acetyl-D-glucosamine in the cytosol. anteisopentadecanoyl-lipoteichoic acid synthesis (n=24), linked, N-acetylglucosamine substituted (EC 2.7.8.-), encoded by peg.778.
- UDP-glucose + 1,2-Diacyl-sn-glycerol dioctadecanoyl <-> UDP + Monoglucosyl-1,2 distearoylglycerol in the cytosol. stearoyl-UDP-glucosyltransferase (monoglucosyl), encoded by peg.1003.
- UDP-glucose + Monoglucosyl-1,2 distearoylglycerol <-> UDP + Diglucosyl-1,2 distearoylglycerol in the cytosol. stearoyl-UDP-glucosyltransferase (diglucosyl), encoded by peg.1003.
- 24 CDPglycerol + Diglucosyl-1,2 distearoylglycerol <-> 24 CMP + Stearoyllipoteichoic acid (n=24), linked, unsubstituted in the cytosol. stearoyl-lipoteichoic acid synthesis (n=24), linked, unsubstituted (EC 2.7.8.12), encoded by INITIAL GAP FILLING.
- 24 ATP + 24 D-Alanine + Stearoyllipoteichoic acid (n=24), linked, unsubstituted -> 24 PPi + 24 AMP + Stearoyllipoteichoic acid (n=24), linked, D-alanine substituted in the cytosol. stearoyl-lipoteichoic acid synthesis (n=24), unlinked, D-alanine substituted, encoded by peg.901.
- 24 UDP-glucose + Stearoyllipoteichoic acid (n=24), linked, unsubstituted <-> 24 UDP + Stearoyllipoteichoic acid (n=24), linked, glucose substituted in the cytosol. stearoyl-lipoteichoic acid synthesis (n=24), linked, glucose substituted (EC 2.4.1.52), encoded by (peg.1020) or (peg.13).
- 24 UDP-N-acetylglucosamine + Stearoyllipoteichoic acid (n=24), linked, unsubstituted <-> 24 UDP + Stearoyllipoteichoic acid (n=24), linked, N-acetyl-D-glucosamine in the cytosol. stearoyl-lipoteichoic acid synthesis (n=24), linked, N-acetylglucosamine substituted (EC 2.7.8.-), encoded by peg.778.
- H+ + 2-isopropyl-3-oxosuccinate -> CO2 + 4MOP in the cytosol. 2-Oxo-4-methyl-3-carboxypentanoate decarboxylation, spontaneous (no gene).
- (S)-3-Hydroxyhexadecanoyl-CoA <-> H2O + (2E)-Hexadecenoyl-CoA in the cytosol. (S)-3-Hydroxyhexadecanoyl-CoA hydro-lyase (EC 4.2.1.17), encoded by peg.391.
- NADH + H+ + (2E)-Hexadecenoyl-CoA -> NAD + Palmitoyl-CoA in the cytosol. acyl-CoA dehydrogenase (hexadecanoyl-CoA) (EC 1.3.99.3), encoded by (peg.233) or (peg.2110).
- UDP + trdrd -> H2O + dUDP + trdox in the cytosol. 2'-Deoxyuridine 5'-diphosphate:oxidized-thioredoxin (EC 1.17.4.1), encoded by peg.761 and peg.762 and peg.761 and peg.761 and peg.762 and peg.763.
- NADH + O2 + 2 H+ + 3-Methylsalicylate -> H2O + NAD + CO2 + 3-Methylcatechol in the cytosol. salicylate,NADH:oxygen oxidoreductase (EC 1.14.13.1), encoded by peg.2119.
- H2O + Benzamide -> NH3 + Benzoate in the cytosol. Acylamide aminohydrolase (EC 3.5.1.4), encoded by peg.1861.
- ATP + Cytidine <-> ADP + CMP in the cytosol. ATP:cytidine 5'-phosphotransferase (EC 2.7.1.48), encoded by peg.1392.
- H+ [extracellular] + K+ [extracellular] -> H+ [cytosol] + K+ [cytosol]. potassium irreversible transport via proton symporter (EC 2.A.37.-.-), encoded by peg.1093.
- Co2+ [extracellular] -> Co2+ [cytosol]. cobalt transport in/out via permease (no H+), encoded by (peg.2164) or (peg.2194).
- NADH + O2 + 2 H+ + SALC -> H2O + NAD + CO2 + Catechol in the cytosol. salicylate,NADH:oxygen oxidoreductase (1-hydroxylating, (EC 1.14.13.1), encoded by peg.2119.
- H2O [cytosol] + ATP [cytosol] + Heme [extracellular] -> ADP [cytosol] + Phosphate [cytosol] + Heme [cytosol] + H+ [cytosol]. Heme-ABC transport, encoded by (peg.1995 and peg.1996 and peg.1995 and peg.1996 and peg.1997 and peg.1995) or (peg.1995 and peg.1996 and peg.1023 and peg.1024 and peg.1995).
- 3 O2 + Heme <-> 2 H+ + Heme D in the cytosol. Heme D synthase, encoded by INITIAL GAP FILLING.
- H2O [cytosol] + ATP [cytosol] + ala-L-asp-L [extracellular] -> ADP [cytosol] + Phosphate [cytosol] + H+ [cytosol] + ala-L-asp-L [cytosol]. Dipeptide transport via ABC system (ala-asp) (EC 3.6.3.23, 3.A.1.5.-), encoded by peg.262.
- H2O + Acetamide -> NH3 + Acetate in the cytosol. Acetamide amidohydrolase (EC 3.5.1.4), encoded by peg.1861.
- 24 UDP-N-acetylglucosamine + Isohexadecanoyllipoteichoic acid (n=24), linked, unsubstituted <-> 24 UDP + Isohexadecanoyllipoteichoic acid (n=24), linked, N-acetyl-D-glucosamine in the cytosol. isohexadecanoyl-lipoteichoic acid synthesis (n=24), linked, N-acetylglucosamine substituted (EC 2.7.8.-), encoded by peg.778.
- NADH + H+ + Lipoylprotein -> NAD + Dihydrolipolprotein in the cytosol. dihydrolipoylprotein:NAD+ oxidoreductase (EC 1.8.1.4), encoded by (peg.867 and peg.1222 and peg.1223 and peg.1222) or (peg.289 and peg.1222 and peg.1223 and peg.1222).
- ATP + CoA + H+ + fa6 -> PPi + AMP + fa6coa in the cytosol. FACOAL160(ISO) (EC 6.2.1.3), encoded by (peg.22) or (peg.392).
- H+ [extracellular] + D-Alanine [extracellular] <-> H+ [cytosol] + D-Alanine [cytosol]. D-alanine transport in via proton symport (EC 2.A.3.1.-), encoded by (peg.2256) or (peg.1512).
- 24 ATP + 24 D-Alanine + Isopentadecanoyllipoteichoic acid (n=24), linked, unsubstituted -> 24 PPi + 24 AMP + Isopentadecanoyllipoteichoic acid (n=24), linked, D-alanine substituted in the cytosol. isopentadecanoyl-lipoteichoic acid synthesis (n=24), unlinked, D-alanine substituted, encoded by peg.901.
- 24 ATP + 24 D-Alanine + Palmitoyllipoteichoic acid (n=24), linked, unsubstituted -> 24 PPi + 24 AMP + Palmitoyllipoteichoic acid (n=24), linked, D-alanine substituted in the cytosol. palmitoyl-lipoteichoic acid synthesis (n=24), unlinked, D-alanine substituted, encoded by peg.901.
- 24 ATP + 24 D-Alanine + Isohexadecanoyllipoteichoic acid (n=24), linked, unsubstituted -> 24 PPi + 24 AMP + Isohexadecanoyllipoteichoic acid (n=24), linked, D-alanine substituted in the cytosol. isohexadecanoyl-lipoteichoic acid synthesis (n=24), unlinked, D-alanine substituted, encoded by peg.901.
- 24 ATP + 24 D-Alanine + Anteisoheptadecanoyllipoteichoic acid (n=24), linked, unsubstituted -> 24 PPi + 24 AMP + Anteisoheptadecanoyllipoteichoic acid (n=24), linked, D-alanine substituted in the cytosol. anteisoheptadecanoyl-lipoteichoic acid synthesis (n=24), unlinked, D-alanine substituted, encoded by peg.901.
- 24 ATP + 24 D-Alanine + Myristoyllipoteichoic acid (n=24), linked, unsubstituted -> 24 PPi + 24 AMP + 2 H+ + Myristoyllipoteichoic acid (n=24), linked, D-alanine substituted in the cytosol. myristoyl-lipoteichoic acid synthesis (n=24), unlinked, D-alanine substituted, encoded by peg.901.
- 24 ATP + 24 D-Alanine + Isotetradecanoyllipoteichoic acid (n=24), linked, unsubstituted -> 24 PPi + 24 AMP + Isotetradecanoyllipoteichoic acid (n=24), linked, D-alanine substituted in the cytosol. isotetradecanoyl-lipoteichoic acid synthesis (n=24), unlinked, D-alanine substituted, encoded by peg.901.
- 24 ATP + H+ + 24 D-Alanine + Anteisopentadecanoyllipoteichoic acid (n=24), linked, unsubstituted -> 24 PPi + 24 AMP + Anteisopentadecanoyllipoteichoic acid (n=24), linked, D-alanine substituted in the cytosol. anteisopentadecanoyl-lipoteichoic acid synthesis (n=24), unlinked, D-alanine substituted, encoded by peg.901.
- ATP + 2 D-Alanine -> ADP + Phosphate + H+ + Ala-Ala in the cytosol. D-AlanineD-Alanine ligase (ADP-forming) (EC 6.3.2.4), encoded by peg.1907.
- ATP + Ala-Ala + UDP-N-acetylmuramoyl-L-alanyl-D-gamma-glutamyl-meso-2-6-diaminopimelate -> ADP + Phosphate + H+ + UDP-N-acetylmuramoyl-L-alanyl-D-glutamyl-6-carboxy-L-lysyl-D-alanyl- D-alanine in the cytosol. UDP-N-acetylmuramoyl-L-alanyl-D-glutamyl-meso-2,6- (EC 6.3.2.10), encoded by peg.1906.
- 24 UDP-glucose + Palmitoyllipoteichoic acid (n=24), linked, unsubstituted <-> 24 UDP + Palmitoyllipoteichoic acid (n=24), linked, glucose substituted in the cytosol. palmitoyl-lipoteichoic acid synthesis (n=24), linked, glucose substituted (EC 2.4.1.52), encoded by (peg.1020) or (peg.13).
- H2O [cytosol] + ATP [cytosol] + Maltose [extracellular] -> ADP [cytosol] + Phosphate [cytosol] + H+ [cytosol] + Maltose [cytosol]. Maltose-ABC transport (EC 3.6.3.18, 3.6.3.19, 3.A.1.1.-), encoded by peg.267.
- H+ + 5-Hydroxy-2-oxo-4-ureido-2,5-dihydro-1H-imidazole-5-carboxylate -> CO2 + (S)(+)-Allantoin_C4H6N4O3 in the cytosol. rxn04456 (EC 4.1.1.-), encoded by UNIVERSAL.
- UTP + trdrd -> H2O + dUTP + trdox in the cytosol. Ribonucleotide reductase: UTP (EC 1.17.4.2), encoded by peg.2419.
- H2O [cytosol] + ATP [cytosol] + Thiamin [extracellular] -> ADP [cytosol] + Phosphate [cytosol] + H+ [cytosol] + Thiamin [cytosol]. Thiamin-ABC transport (EC 7.6.2.p), encoded by peg.1082 and peg.1082 and peg.1083.
- H2O + 2',3'-Cyclic AMP -> 3'-AMP in the cytosol. 2',3'-Cyclic AMP 3'-nucleotidohydrolase (EC 3.1.4.16), encoded by (peg.206) or (peg.1010).
- H2O [cytosol] + ATP [cytosol] + Choline [extracellular] -> ADP [cytosol] + Phosphate [cytosol] + H+ [cytosol] + Choline [cytosol]. Choline-ABC transport, encoded by peg.2263 and peg.2264 and peg.2265 and peg.2266 and peg.2263 and peg.2264 and peg.2265 and peg.2263 and peg.2263 and peg.2264.